m9-EX_glc__D_e10.0-deletion_crpContext_Model (extrevaro/e-merlin), a genome-scale metabolic model of Escherichia coli str. K-12 substr. MG1655: subsystems with one or two reactions
The model file names no subsystems; reactions are grouped by the subsystem or pathway that their identifiers have in BiGG, VMH, KEGG or MetaCyc, so a group may be only a fragment of its pathway.

Benzoate degradation
- CoA + 3-Oxoadipyl-CoA -> Acetyl-CoA + Succinyl-CoA in the cytosol. 3-oxoadipyl-CoA thiolase (EC 2.3.1.16, 2.3.1.174), encoded by paaJ.

Alternate Carbon
- Trans-Aconitate + S-Adenosyl-L-methionine -> E-3-carboxy-2-pentenedioate 6-methyl ester + S-Adenosyl-L-homocysteine in the cytosol. Trans-aconitate methyltransferase (EC 2.1.1.144), encoded by tam.

Methylglyoxal Metabolism
- H+ + Methylglyoxal + NADPH -> Acetol cytosol + NADP+ in the cytosol. Aldose reductase (methylglyoxal) (EC 1.1.1, 1.1.1.-), encoded by dkgB or yeaE or gpr or dkgA.
- H+ + Methylglyoxal + NADH -> D-Lactaldehyde + NAD+ in the cytosol. D-Lactaldehyde:NAD+ 1-oxidoreductase (EC 1.1.1.78, 1.1.1.79), encoded by gldA.

ROS Detoxification
- 2 Hydrogen peroxide -> 2 H2O + O2 in the cytosol. Catalase (EC 1.11.1.21, 1.11.1.6), encoded by katE or katG. Closed in the default model.

Glycine, serine and threonine metabolism
- Betaine aldehyde + H2O + NAD+ -> Glycine betaine + 2 H+ + NADH in the cytosol. Betaine-aldehyde dehydrogenase (EC 1.2.1.8), encoded by betB.

Alternate Carbon and Nitrogen source, Amines and Polyamines Metabolism
- Betaine aldehyde + H2O + NADP+ -> Glycine betaine + 2 H+ + NADPH in the cytosol. Betaine-aldehyde dehydrogenase (EC 1.2.1.8), encoded by betB.

Other Amino Acid Metabolism
- Choline C5H14NO + NAD+ -> Betaine aldehyde + H+ + NADH in the cytosol. Choline dehydrogenase (EC 1.1.1, 1.1.1.1), encoded by betA.

Butanoate metabolism
- CO2 + H2O <-> H+ + Bicarbonate in the cytosol. HCO3 equilibration reaction (EC 4.2.1.1), encoded by can or cynT.

Glutathione metabolism
- 2 Reduced glutathione + Hydrogen peroxide -> Oxidized glutathione + 2 H2O in the cytosol. Glutathione peridoxase (EC 1.11.1.9), encoded by btuE.

Cofactor and Prosthetic Group Metabolism
- Hydrogen peroxide + Reduced thioredoxin -> 2 H2O + Oxidized thioredoxin in the cytosol. Hydrogen peroxide reductase (thioredoxin) (EC 1.11.1.15, 1.11.1.16), encoded by btuE or (bcp and trxC) or (bcp and trxA).